Path2Models BMID000000140539: Fatty acid degradation
Organism: Weissella koreensis (strain KACC 15510)
3 reactions and 11 genes.
The model assigns no subsystems; reactions are grouped by the KEGG pathway of their KEGG reaction, so a group may be only a fragment of its pathway. Arrows are two-way because the pipeline did not curate directions.

reaction | equation | compartment | EC | gene rule | PMID
butanoyl-CoA:acetyl-CoA C-butanoyltransferase | CoA + 3-oxohexanoyl-CoA ⇌ acetyl-CoA(4-) + butanoyl-CoA | intracellular | 2.3.1.155, 2.3.1.16, 2.3.1.9 | WKK_RS06690 [WKK_06520] | -
Acetyl-CoA:acetyl-CoA C-acetyltransferase | CoA + acetoacetyl-CoA(4-) ⇌ 2 acetyl-CoA(4-) | intracellular | 2.3.1.16, 2.3.1.9 | WKK_RS06690 [WKK_06520] | -
primary_alcohol:NAD+ oxidoreductase | H(+) + NADH(2-) + aldehyde ⇌ NAD(+) + a primary alcohol | intracellular | 1.1.1.1, 1.1.1.71 | adhP [WKK_02580] or adhE [WKK_04280] or WKK_RS04480 [WKK_04415] or WKK_RS04505 [WKK_04440] or MetaCyc_GH3T_30_MONOMER or MetaCyc_GH3T_80_MONOMER or MetaCyc_GH3T_767_MONOMER or MetaCyc_GH3T_886_MONOMER or MetaCyc_GH3T_919_MONOMER or MetaCyc_GH3T_924_MONOMER | -

Genes: WKK_RS06690, adhP, adhE, WKK_RS04480, WKK_RS04505, MetaCyc_GH3T_30_MONOMER, MetaCyc_GH3T_80_MONOMER, MetaCyc_GH3T_767_MONOMER, MetaCyc_GH3T_886_MONOMER, MetaCyc_GH3T_919_MONOMER, MetaCyc_GH3T_924_MONOMER